lane121s003996_shovill (franciscozorrilla/soil_auxo): Glycolysis / Gluconeogenesis
Organism: an organism or community that the file does not name
18 reactions and 26 genes.
The model file names no subsystems; reactions are grouped by the subsystem or pathway that their identifiers have in BiGG, VMH, KEGG or MetaCyc, so a group may be only a fragment of its pathway.

reaction | equation | compartment | EC | gene rule | PMID
ALCD2y: Alcohol dehydrogenase (ethanol, NADP) | Ethanol + NADP+ ⇌ Acetaldehyde + H+ + NADPH | cytosol | 1.1.1.1, 1.1.1.184, 1.1.1.2, 1.1.1.21, 1.1.1.71 | contig00005_126 or contig00010_101 | -
ENO: Enolase | D-Glycerate 2-phosphate ⇌ H2O + Phosphoenolpyruvate | cytosol | 4.2.1.11 | contig00001_303 | -
PYK: Pyruvate kinase | ADP + H+ + Phosphoenolpyruvate → ATP + Pyruvate | cytosol | 2.7.1.40 | contig00005_181 or contig00013_13 | -
LDH_L: L-lactate dehydrogenase | L-Lactate + NAD+ ⇌ H+ + NADH + Pyruvate | cytosol | 1.1.1.27 | contig00005_85 | -
PDH: Pyruvate dehydrogenase | CoA + NAD+ + Pyruvate → Acetyl-CoA + CO2 + NADH | cytosol | 1.2.1.51, 1.2.4.1, 1.8.1.4, 2.3.1.12 | contig00009_61 or (contig00003_94 and contig00003_95 and contig00003_96 and contig00003_97) | -
PPS: Phosphoenolpyruvate synthase | ATP + H2O + Pyruvate → AMP + 2 H+ + Phosphoenolpyruvate + Phosphate | cytosol | 2.7.9.2 | contig00001_402 | -
GCCc: Glycine-cleavage complex | Dihydrolipolprotein H2S2X + NAD+ → H+ + Lipoylprotein S2X + NADH | cytosol | 1.8.1.4 | contig00002_121 | -
PGM: Phosphoglycerate mutase | D-Glycerate 2-phosphate ⇌ 3-Phospho-D-glycerate | cytosol | 5.4.2.1, 5.4.2.11, 5.4.2.12 | contig00001_304 or contig00022_8 | -
PGK: Phosphoglycerate kinase | 3-Phospho-D-glycerate + ATP ⇌ 3-Phospho-D-glyceroyl phosphate + ADP | cytosol | 2.7.2.3 | contig00001_306 | -
GAPD: Glyceraldehyde-3-phosphate dehydrogenase | Glyceraldehyde 3-phosphate + NAD+ + Phosphate ⇌ 3-Phospho-D-glyceroyl phosphate + H+ + NADH | cytosol | 1.2.1.12, 1.2.1.59 | contig00001_307 | -
GAPDi_nadp: Glyceraldehyde-3-phosphate dehydrogenase (NAD(P)+) (phosphorylating) | 3-Phospho-D-glyceroyl phosphate + H+ + NADPH → Glyceraldehyde 3-phosphate + NADP+ + Phosphate | cytosol | 1.2.1.13, 1.2.1.59 | contig00006_248 | -
FBA: Fructose-bisphosphate aldolase | D-Fructose 1,6-bisphosphate ⇌ Dihydroxyacetone phosphate + Glyceraldehyde 3-phosphate | cytosol | 4.1.2.13 | contig00001_599 | -
TPI: Triose-phosphate isomerase | Dihydroxyacetone phosphate ⇌ Glyceraldehyde 3-phosphate | cytosol | 5.3.1.1 | contig00001_305 | -
FBP: Fructose-bisphosphatase | D-Fructose 1,6-bisphosphate + H2O → D-Fructose 6-phosphate + Phosphate | cytosol | 3.1.3.11 | contig00001_596 | -
PFK: Phosphofructokinase | ATP + D-Fructose 6-phosphate → ADP + D-Fructose 1,6-bisphosphate + H+ | cytosol | 2.7.1.11 | contig00013_14 | -
PGI: Glucose-6-phosphate isomerase | D-Glucose 6-phosphate ⇌ D-Fructose 6-phosphate | cytosol | 5.3.1.9 | contig00001_70 | -
G6PP: Glucose-6-phosphate phosphatase | D-Glucose 6-phosphate + H2O → D-Glucose + Phosphate | cytosol | 3.1.3.58, 3.1.3.9 | contig00001_842 | -
HEX1: Hexokinase (D-glucose:ATP) | ATP + D-Glucose → ADP + D-Glucose 6-phosphate + H+ | cytosol | 2.7.1.1, 2.7.1.2 | contig00002_483 or contig00002_93 | -

Genes: contig00005_126, contig00010_101, contig00001_303, contig00001_599, contig00001_596, contig00001_842, contig00001_307, contig00006_248, contig00002_121, contig00002_483, contig00002_93, contig00005_85, contig00009_61, contig00003_94, contig00003_95, contig00003_96, contig00003_97, contig00013_14, contig00001_70, contig00001_306, contig00001_304, contig00022_8, contig00001_402, contig00005_181, contig00013_13, contig00001_305